AalgeraePRA339 (maureencarey/paradigm): Oxidative Phosphorylation
Organism: an organism or community that the file does not name
6 reactions and 8 genes.
The model file names no subsystems; reactions are grouped by the subsystem or pathway that their identifiers have in BiGG, VMH, KEGG or MetaCyc, so a group may be only a fragment of its pathway.

1. Thioredoxin reductase (NADPH), EC 1.6.4.5, 1.8.1.9
   H+ + NADPH + Oxidized thioredoxin -> NADP+ + Reduced thioredoxin  (cytoplasm)
   Genes: H312_02515-t26_1-p1 or H312_02824-t26_1-p1

2. Calcium transport via ABC system, EC 3.6.3.8
   ATP [cytoplasm] + Calcium [extracellular] + H2O [cytoplasm] -> ADP [cytoplasm] + Calcium [cytoplasm] + H+ [cytoplasm] + Phosphate [cytoplasm]
   Genes: H312_01347-t26_1-p1 or H312_02498-t26_1-p1

3. ATP synthase (four protons for one ATP), EC 3.6.3.14
   ADP [cytoplasm] + 4 H+ [extracellular] + Phosphate [cytoplasm] -> ATP [cytoplasm] + H2O [cytoplasm] + 3 H+ [cytoplasm]
   Genes: (H312_00018-t26_1-p1 and H312_03044-t26_1-p1 and H312_03283-t26_1-p1) or (H312_00018-t26_1-p1 and H312_03044-t26_1-p1) or (H312_03044-t26_1-p1 and H312_03283-t26_1-p1) or H312_03044-t26_1-p1

4. Inorganic diphosphatase, EC 3.6.1.1
   H2O + Diphosphate -> 2 Phosphate  (cytoplasm)
   Genes: H312_00354-t26_1-p1

5. Inorganic pyrophosphatase, EC 3.6.1.1
   H2O + Diphosphate -> 2 Phosphate  (cytoplasm)
   Genes: H312_00354-t26_1-p1

6. Formate Dehydrogenase (menaquinone-8: 2 protons), EC 1.2.2.1
   Formate [cytoplasm] + 3 H+ [cytoplasm] + Menaquinone 8 [cytoplasm] -> CO2 [cytoplasm] + 2 H+ [extracellular] + Menaquinol 8 [cytoplasm]